Lysine biosynthesis in an organism or community that the file does not name
Subsystem of HOT1A3_DRAM_genome_annotated_EC_2023_05_03_10_00_30_gapfill_model_SEED_model (wosnat/HOT1A3-model), a genome-scale metabolic model of an organism or community that the file does not name. It holds 3 reactions.
The model file names no subsystems; reactions are grouped by the subsystem or pathway that their identifiers have in BiGG, VMH, KEGG or MetaCyc, so a group may be only a fragment of its pathway.

1. rxn03012 (rxn03012_c0), EC 3.5.99.-
   L-2-Amino-6-oxopimelate -> H2O + H+ + tetrahydrodipicolinate  (cytosol_0)
   Genes: unknown gene

2. UDP N acetylmuramoyl L alanyl D glutamate L meso 2 6 diaminoheptanedioate gamma ligase ADP forming (rxn02011_c0), EC 6.3.2.13
   ATP + UDP-N-acetylmuramoyl-L-alanyl-D-glutamate + meso-2,6-Diaminopimelate -> H+ + Phosphate + UDP-N-acetylmuramoyl-L-alanyl-D-gamma-glutamyl-meso-2-6-diaminopimelate + ADP  (cytosol_0)
   Genes: unknown gene

3. UDP N acetylmuramoyl L alanyl D glutamyl meso 2 6 diaminoheptanedioate D alanyl D alanine ligaseADP forming (rxn03164_c0), EC 6.3.2.10, 6.3.2.15
   ATP + UDP-N-acetylmuramoyl-L-alanyl-D-gamma-glutamyl-meso-2-6-diaminopimelate + Ala-Ala -> H+ + UDP-N-acetylmuramoyl-L-alanyl-D-glutamyl-6-carboxy-L-lysyl-D-alanyl- D-alanine + Phosphate + ADP  (cytosol_0)
   Genes: unknown gene